# Cardiolipin Biosynthesis CL(22:5(4Z,7Z,10Z,13Z,16Z)/18:4(6Z,9Z,12Z,15Z)/18:0/20:5(5Z,8Z,11Z,14Z,17Z)) (SMP0708384)

Organism: Rattus norvegicus
Category: Metabolite Pathway / Metabolic

## Summary
Cardiolipin (CL) is an important component of the inner mitochondrial membrane where it constitutes about 20% of the total lipid composition. It is essential for the optimal function of numerous enzymes that are involved in mitochondrial energy metabolism (Wikipedia). Cardiolipin biosynthesis occurs mainly in the mitochondria, but there also exists an alternative synthesis route for CDP-diacylglycerol that takes place in the endoplasmic reticulum. This second route may supplement this pathway. All membrane-localized enzymes are coloured dark green in the image. First, dihydroxyacetone phosphate (or glycerone phosphate) from glycolysis is used by the cytosolic enzyme glycerol-3-phosphate dehydrogenase [NAD(+)] to synthesize sn-glycerol 3-phosphate. Second, the mitochondrial outer membrane enzyme glycerol-3-phosphate acyltransferase esterifies an acyl-group to the sn-1 position of sn-glycerol 3-phosphate to form 1-acyl-sn-glycerol 3-phosphate (lysophosphatidic acid or LPA). Third, the enzyme 1-acyl-sn-glycerol-3-phosphate acyltransferase converts LPA into phosphatidic acid (PA or 1,2-diacyl-sn-glycerol 3-phosphate) by esterifying an acyl-group to the sn-2 position of the glycerol backbone. PA is then transferred to the inner mitochondrial membrane to continue cardiolipin synthesis. Fourth, magnesium-dependent phosphatidate cytidylyltransferase catalyzes the conversion of PA into CDP-diacylglycerol. Fifth, CDP-diacylglycerol--glycerol-3-phosphate 3-phosphatidyltransferase synthesizes phosphatidylglycerophosphate (PGP). Sixth, phosphatidylglycerophosphatase and protein-tyrosine phosphatase dephosphorylates PGP to form phosphatidylglycerol (PG). Last, cardiolipin synthase catalyzes the synthesis of cardiolipin by transferring a phosphatidyl group from a second CDP-diacylglycerol to PG. It requires a divalent metal cation cofactor.

## References
PMID 15057822, PMID 22673903, PMID 15489334, PMID 15632090